Inositol phosphate metabolism in Bacillus megaterium NBRC 15308 ATCC 14581
Subsystem of AGORA2 Bacillus megaterium NBRC 15308 ATCC 14581, a genome-scale metabolic model of Bacillus megaterium NBRC 15308 ATCC 14581, version 2.01. It holds 9 reactions and 9 genes.

- H2O + 1D-myo-inositol 1-phosphate(2-) → myo-inositol + phosphate in the cytosol. Myo-Inositol 1-Phosphatase (EC 3.1.3.25), encoded by BMT_RS00760. Rhea 27673; KEGG R01185; MetaNetX MNXR101570.
- myo-inositol + NAD+ → 2-Inosose + H+ + NADH in the cytosol. inositol 2 dehydrogenase (EC 1.1.1.18), encoded by BMT_RS13705 or BMT_RS24310. MetaNetX MNXR3109.
- 2-Inosose → D-2,3-Diketo 4-deoxy-epi-inositol + H2O in the cytosol. 2-Inosose dehydratase (EC 4.2.1.44), encoded by BMT_RS17035 or BMT_RS21130 or BMT_RS13710. MetaNetX MNXR73960.
- D-2,3-Diketo 4-deoxy-epi-inositol + H2O → 2-deoxy-5-keto-D-gluconic acid + H+ in the cytosol. D-2,3-Diketo 4-deoxy-epi-inositol dehydratase (EC 3.7.1), encoded by BMT_RS17030. MetaNetX MNXR87216.
- 5-Deoxy glucuronic acid ⇌ 2-deoxy-5-keto-D-gluconic acid in the cytosol. 5-deoxy-glucuronate isomerase (EC 5.3.1.-) (EC 5.3.1.30), encoded by BMT_RS17045. MetaNetX MNXR18179.
- ATP + 2-deoxy-5-keto-D-gluconic acid → ADP + 6-phosphonato-5-dehydro-2-deoxy-D-gluconate(3-) + H+ in the cytosol. 2-Deoxy-5-Keto-D-gluconate kinase (EC 2.7.1.92), encoded by BMT_RS17020 and BMT_RS17045. MetaNetX MNXR8291.
- D-2,3-Diketo 4-deoxy-epi-inositol + H2O → 5-Deoxy glucuronic acid + H+ in the cytosol. D-2,3-Dikety 4-deoxy-epi-inisitol dehydratase (EC 3.7.1.22), encoded by BMT_RS17030. MetaNetX MNXR75503.
- H2O + 1D-myo-inositol 3-phosphate(2-) → myo-inositol + phosphate in the cytosol. Myo-Inositol 3-Phosphatase (EC 3.1.3.25), encoded by BMT_RS00760. Rhea 30742; KEGG R01187; MetaNetX MNXR101574.
- H2O + 1D-myo-inositol 4-phosphate(2-) → myo-inositol + phosphate in the cytosol. Myo-Inositol 4-Phosphatase (EC 3.1.3.25), encoded by BMT_RS00760. Rhea 30738; KEGG R01186; MetaNetX MNXR101579.

Genes: BMT_RS17035, BMT_RS21130, BMT_RS13710, BMT_RS17045, BMT_RS17020, BMT_RS17030, BMT_RS13705, BMT_RS24310, BMT_RS00760